Cardiolipin Biosynthesis CL(18:0/20:3(11Z,14Z,17Z)/16:1(9Z)/18:4(6Z,9Z,12Z,15Z)) (SMP0651118)

Organism: Rattus norvegicus
Category: Metabolite Pathway / Metabolic
Propagated by homology from SMP0213211

Summary
Cardiolipin (CL) is an important component of the inner mitochondrial membrane where it constitutes about 20% of the total lipid composition. It is essential for the optimal function of numerous enzymes that are involved in mitochondrial energy metabolism (Wikipedia). Cardiolipin biosynthesis occurs mainly in the mitochondria, but there also exists an alternative synthesis route for CDP-diacylglycerol that takes place in the endoplasmic reticulum. This second route may supplement this pathway. All membrane-localized enzymes are coloured dark green in the image. First, dihydroxyacetone phosphate (or glycerone phosphate) from glycolysis is used by the cytosolic enzyme glycerol-3-phosphate dehydrogenase [NAD(+)] to synthesize sn-glycerol 3-phosphate. Second, the mitochondrial outer membrane enzyme glycerol-3-phosphate acyltransferase esterifies an acyl-group to the sn-1 position of sn-glycerol 3-phosphate to form 1-acyl-sn-glycerol 3-phosphate (lysophosphatidic acid or LPA). Third, the enzyme 1-acyl-sn-glycerol-3-phosphate acyltransferase converts LPA into phosphatidic acid (PA or 1,2-diacyl-sn-glycerol 3-phosphate) by esterifying an acyl-group to the sn-2 position of the glycerol backbone. PA is then transferred to the inner mitochondrial membrane to continue cardiolipin synthesis. Fourth, magnesium-dependent phosphatidate cytidylyltransferase catalyzes the conversion of PA into CDP-diacylglycerol. Fifth, CDP-diacylglycerol--glycerol-3-phosphate 3-phosphatidyltransferase synthesizes phosphatidylglycerophosphate (PGP). Sixth, phosphatidylglycerophosphatase and protein-tyrosine phosphatase dephosphorylates PGP to form phosphatidylglycerol (PG). Last, cardiolipin synthase catalyzes the synthesis of cardiolipin by transferring a phosphatidyl group from a second CDP-diacylglycerol to PG. It requires a divalent metal cation cofactor.

References
PMID 15057822, PMID 22673903, PMID 15489334, PMID 15632090